KBase model GCF_000023125.1: Lipopolysaccharide biosynthesis
Organism: Dyadobacter fermentans DSM 18053
18 reactions and 14 genes.
The model file names no subsystems; reactions are grouped by the subsystem or pathway that their identifiers have in BiGG, VMH, KEGG or MetaCyc, so a group may be only a fragment of its pathway.

1. phosphoenolpyruvate:D-arabinose-5-phosphate C-(1-carboxyvinyl)transferase (phosphate-hydrolysing, 2-carboxy-2-oxoethyl-forming), EC 2.5.1.55, 4.1.2.16
   H2O + Phosphoenolpyruvate + D-Arabinose5-phosphate -> Phosphate + 3-Deoxy-D-manno-octulosonate8-phosphate  (cytosol)
   Genes: DFER_RS19465

2. 3-Deoxy-D-manno-octulosonate-8-phosphate 8-phosphohydrolase, EC 3.1.3.45
   H2O + 3-Deoxy-D-manno-octulosonate8-phosphate -> Phosphate + KDO  (cytosol)
   Genes: DFER_RS17375

3. CTP:3-deoxy-D-manno-octulosonate cytidylyltransferase, EC 2.7.7.38
   CTP + KDO -> PPi + H+ + CMP-KDO  (cytosol)
   Genes: DFER_RS25145

4. CMP-3-deoxy-D-manno-oct-2-ulosonate:(KDO)-lipid IVA 3-deoxy-D-manno-oct-2-ulosonate transferase, EC 2.4.99.13
   CMP-KDO + KDO-lipid IV(A) -> CMP + H+ + kdo2-lipid iva  (cytosol)

5. Endotoxin Synthesis (lauroyl transferase), EC 2.3.1.-, 2.3.1.241
   kdo2-lipid iva + Dodecanoyl-ACP -> Lauroyl-KDO2-lipid IV(A) + ACP  (cytosol)
   Genes: DFER_RS14925 and DFER_RS04265 and DFER_RS25705

6. Endotoxin Synthesis (myristoyl transferase), EC 2.3.1.-
   Lauroyl-KDO2-lipid IV(A) + Myristoyl-ACP -> kdo2-lipid a + ACP  (cytosol)

7. CMP-3-deoxy-D-manno-oct-2-ulosonate:lipid IVA 3-deoxy-D-manno-oct-2-ulosonate transferase, EC 2.4.99.12
   CMP-KDO + Lipid IV(A) -> CMP + H+ + KDO-lipid IV(A)  (cytosol)

8. (R)-3-Hydroxytetradecanoly-[acyl-carrier-protein]:UDP-N-acetyl-glucosamine 3-O-(3-hydroxytetradecanoyl)transferase, EC 2.3.1.129
   UDP-N-acetylglucosamine + H+ + HMA -> UDP-3-O-(beta-hydroxymyristoyl)-N-acetylglucosamine + ACP  (cytosol)
   Genes: DFER_RS14895

9. UDP-3-O-[(3R)-3-hydroxymyristoyl]-N-acetylglucosamine amidohydrolase, EC 3.5.1.108
   H2O + UDP-3-O-(beta-hydroxymyristoyl)-N-acetylglucosamine -> Acetate + UDP-3-O-(beta-hydroxymyristoyl)-D-glucosamine  (cytosol)

10. (3R)-3-hydroxymyristoyl-[acyl-carrier protein]:UDP-3-O-[(3R)-3-hydroxymyristoyl]-alpha-D-glucosamine N-acetyltransferase, EC 2.3.1.191
   UDP-3-O-(beta-hydroxymyristoyl)-D-glucosamine + HMA -> UDP-2,3-bis(3-hydroxytetradecanoyl)glucosamine + ACP  (cytosol)
   Genes: DFER_RS14905

11. UDP-2,3-bis(3-hydroxytetradecanoyl)glucosamine:2,3-bis-(3-hydroxytetradecanoyl)-alpha-D-glucosaminyl-1-phosphate 2,3-bis(3-hydroxytetradecanoyl)-glucosaminyltransferase, EC 2.4.1.182
   UDP-2,3-bis(3-hydroxytetradecanoyl)glucosamine + Lipid X <-> UDP + Lipid A disaccharide  (cytosol)
   Genes: DFER_RS12700

12. ATP:2,3,2',3'-tetrakis(3-hydroxytetradecanoyl)-D-glucosaminyl-beta-D-1,6-glucosaminyl-alpha-phosphate 4-O'-phosphotransferase, EC 2.7.1.130
   ATP + Lipid A disaccharide <-> ADP + H+ + Lipid IV(A)  (cytosol)
   Genes: DFER_RS11700

13. UDP-2,3-bis[(3R)-3-hydroxymyristoyl]-alpha-D-glucosamine 2,3-bis[(3R)-3-hydroxymyristoyl]-beta-D-glucosaminyl 1-phosphate phosphohydrolase, EC 3.6.1.54
   H2O + UDP-2,3-bis(3-hydroxytetradecanoyl)glucosamine -> 2 H+ + UMP + Lipid X  (cytosol)
   Genes: DFER_RS14780

14. D-glycero-beta-D-manno-heptose-7-phosphate aldose-ketose-isomerase, EC 5.3.1.28
   Sedoheptulose7-phosphate -> D-Glycero-D-manno-heptose7-phosphate  (cytosol)

15. ATP:D-glycero-beta-D-manno-heptose 7-phosphate 1-phosphotransferase, EC 2.7.1.167
   ATP + D-Glycero-D-manno-heptose7-phosphate -> ADP + H+ + D-Glycero-D-manno-heptose1-7-bisphosphate  (cytosol)

16. D-glycero-beta-D-manno-heptose 1,7-bisphosphate 7-phosphohydrolase, EC 3.1.3.82
   H2O + D-Glycero-D-manno-heptose1-7-bisphosphate -> Phosphate + D-Glycero-D-manno-heptose1-phosphate  (cytosol)
   Genes: DFER_RS16955 and DFER_RS27930

17. ATP:D-glycero-beta-D-manno-heptose 1-phosphate adenylyltransferase, EC 2.7.7.70
   ATP + D-Glycero-D-manno-heptose1-phosphate -> PPi + ADP-D-glycero-D-manno-heptose  (cytosol)

18. ADP-D-glycero-D-manno-heptose 6-epimerase, EC 5.1.3.20
   ADP-D-glycero-D-manno-heptose <-> ADP-L-glycero-D-manno-heptose  (cytosol)
   Genes: DFER_RS12710